Exchange and demand reactions in Bacillus subtilis subsp. subtilis str. 168
Subsystem of cl2-2a_transposed_filled_constrained (YahyaFarooqi/AntiGEM), a genome-scale metabolic model of Bacillus subtilis subsp. subtilis str. 168. It holds 20 reactions.

Boundary reactions, extracellular space, leaves the system: Acetate; Formate; CO2; Succinate; Glycolate; H2O; Ammonium.

Boundary reactions, extracellular space, enters the system: Iron (Fe3+); D-Glucose; L-Glutamate; Calcium; Sulfate; L-Tryptophan; Potassium; Magnesium; O2; Phosphate.

Boundary reactions, extracellular space, closed by default: Allantoin; Urea; Propionate (n-C3:0).